# Cardiolipin Biosynthesis CL(16:0/18:1(11Z)/18:2(9Z,12Z)/20:4(5Z,8Z,11Z,14Z)) (SMP0083714, PW084732)

Organism: Caenorhabditis elegans
Category: Metabolite Pathway / Metabolic

## Summary
Cardiolipin (CL) is an important component of the inner mitochondrial membrane where it constitutes about 20% of the total lipid composition. It is essential for the optimal function of numerous enzymes that are involved in mitochondrial energy metabolism (Wikipedia). Cardiolipin biosynthesis occurs mainly in the mitochondria, but there also exists an alternative synthesis route for CDP-diacylglycerol that takes place in the endoplasmic reticulum. This second route may supplement this pathway. All membrane-localized enzymes are coloured dark green in the image. First, dihydroxyacetone phosphate (or glycerone phosphate) from glycolysis is used by the cytosolic enzyme glycerol-3-phosphate dehydrogenase [NAD(+)] to synthesize sn-glycerol 3-phosphate. Second, the mitochondrial outer membrane enzyme glycerol-3-phosphate acyltransferase esterifies an acyl-group to the sn-1 position of sn-glycerol 3-phosphate to form 1-acyl-sn-glycerol 3-phosphate (lysophosphatidic acid or LPA). Third, the enzyme 1-acyl-sn-glycerol-3-phosphate acyltransferase converts LPA into phosphatidic acid (PA or 1,2-diacyl-sn-glycerol 3-phosphate) by esterifying an acyl-group to the sn-2 position of the glycerol backbone. PA is then transferred to the inner mitochondrial membrane to continue cardiolipin synthesis. Fourth, magnesium-dependent phosphatidate cytidylyltransferase catalyzes the conversion of PA into CDP-diacylglycerol. Fifth, CDP-diacylglycerol--glycerol-3-phosphate 3-phosphatidyltransferase synthesizes phosphatidylglycerophosphate (PGP). Sixth, phosphatidylglycerophosphatase and protein-tyrosine phosphatase dephosphorylates PGP to form phosphatidylglycerol (PG). Last, cardiolipin synthase catalyzes the synthesis of cardiolipin by transferring a phosphatidyl group from a second CDP-diacylglycerol to PG.

## Reactions and transport
1. NADH + Dihydroxyacetone phosphate + Hydrogen Ion => NAD + Glycerol 3-phosphate; catalysed by Glycerol-3-phosphate dehydrogenase [NAD(+)], cytoplasmic (gpdh-2)
2. Palmityl-CoA + Glycerol 3-phosphate => Coenzyme A + LPA(16:0/0:0); catalysed by Probable glycerol-3-phosphate acyltransferase, mitochondrial (acl-6)
3. LPA(16:0/0:0) + cis-Vaccenoyl-CoA => Coenzyme A + PA(16:0/18:1(11Z)); catalysed by Putative 1-acyl-sn-glycerol-3-phosphate acyltransferase acl-1 (acl-1)
4. Transport: PA(16:0/18:1(11Z)) [Mitochondrial Outer Membrane] => PA(16:0/18:1(11Z)) [Mitochondrial Inner Membrane]
5. Cytidine triphosphate + PA(16:0/18:1(11Z)) => CDP-DG(16:0/18:1(11Z)) + Pyrophosphate; catalysed by Phosphatidate cytidylyltransferase (cdgs-1); EC 2.7.7.41
6. CDP-DG(16:0/18:1(11Z)) + Glycerol 3-phosphate => Cytidine monophosphate + PGP(16:0/18:1(11Z)); catalysed by CDP-diacylglycerol--glycerol-3-phosphate 3-phosphatidyltransferase (pgs-1); EC 2.7.8.5
7. Water + PGP(16:0/18:1(11Z)) => PG(16:0/18:1(11Z)) + Phosphate; catalysed by Uncharacterized protein (F13D11.3)
8. CDP-DG(18:2(9Z,12Z)/20:4(5Z,8Z,11Z,14Z)) + PG(16:0/18:1(11Z)) => Cytidine monophosphate + CL(16:0/18:1(11Z)/18:2(9Z,12Z)/20:4(5Z,8Z,11Z,14Z)); catalysed by Probable cardiolipin synthase (CMP-forming) (crls-1)

## Linked pathways
Glycolysis via Dihydroxyacetone phosphate

## Proteins
Probable glycerol-3-phosphate dehydrogenase 2 (gpdh-2, P34517); Probable cardiolipin synthase (CMP-forming) (crls-1, O01916); Uncharacterized protein (F13D11.3, Q19388); CDP-diacylglycerol--glycerol-3-phosphate 3-phosphatidyltransferase (pgs-1, Q9BL79); Phosphatidate cytidylyltransferase (cdgs-1, P53439); Putative 1-acyl-sn-glycerol-3-phosphate acyltransferase acl-1 (acl-1, Q93841); Probable glycerol-3-phosphate acyltransferase, mitochondrial (acl-6, Q22949)

## Metabolites
CDP-DG(16:0/18:1(11Z)); CDP-DG(18:2(9Z,12Z)/20:4(5Z,8Z,11Z,14Z)); CL(16:0/18:1(11Z)/18:2(9Z,12Z)/20:4(5Z,8Z,11Z,14Z)); Coenzyme A; Cytidine monophosphate; Cytidine triphosphate; Dihydroxyacetone phosphate; Glycerol 3-phosphate; Hydrogen Ion; LPA(16:0/0:0); NAD; NADH; PA(16:0/18:1(11Z)); PG(16:0/18:1(11Z)); PGP(16:0/18:1(11Z)); Palmityl-CoA; Phosphate; Pyrophosphate; Water; cis-Vaccenoyl-CoA

## References
PMID 22409430, PMID 28978773, PMID 26121959, PMID 7906398, PMID 9851916, PMID 24449268